One subsystem of blankName (saracardoso/Metabolic_Models), a genome-scale metabolic model of Homo sapiens: 21 reactions and 78 genes.

1. MAR00787, EC 3.2.1.45
   glucosylceramide pool + H2O -> ceramide pool + glucose  (lysosome)
   Genes: GBA1 or SAPCD1 Closed in the default model.

2. MAR00794, EC 3.1.6.2
   dehydroepiandrosterone sulfate + H2O -> dehydroepiandrosterone + H+ + sulfate  (cytosol)
   Genes: STS Closed in the default model.

3. MAR00797, EC 3.1.4.12
   H2O + SM pool -> ceramide pool + H+ + phosphocholine  (lysosome)
   Genes: SMPD3 or SMPD2 or SMPD4 or SMPD1 or ENPP7 Closed in the default model.

4. MAR00808, EC 3.2.1.52
   globoside + H2O -> globotriaosylceramide + N-acetylgalactosamine  (lysosome)
   Genes: HEXB or HEXD or HEXA

5. MAR00804, EC 3.2.1.52
   globotriaosylceramide + H2O -> galactose + LacCer pool  (lysosome)
   Genes: HEXB or HEXD or HEXA

6. MAR00832, EC 3.2.1.23
   GM1 + H2O -> galactose + GM2  (lysosome)
   Genes: LCT and GLB1L and GLB1 and TMPPE Closed in the default model.

7. MAR00835
   GM2 + GM2A -> GM2A-GM2  (lysosome)
   Genes: GM2A

8. MAR00836, EC 3.2.1.52
   GM2A-GM2 + H2O -> GM2A + GM3 + N-acetylgalactosamine  (lysosome)
   Genes: HEXB or HEXD or HEXA

9. MAR00826, EC 3.2.1.18
   GM3 + H2O -> LacCer pool + N-acetylneuraminate  (lysosome)
   Genes: NEU2 or NEU3 or NEU4 or NEU1

10. MAR00914, EC 3.2.1.46
   H2O + psychosine -> galactose + sphingosine  (lysosome)
   Genes: GALC
   Evidence: PMID 8281145

11. MAR00919, EC 2.4.1.45
   ceramide pool + UDP-galactose -> D-galactosyl-N-acylsphingosine + H+ + UDP  (cytosol)
   Genes: UGT8
   Evidence: PMID 9125199, 423891, 423891, 423891, 9125199, 9125199

12. MAR00924, EC 2.4.1.-
   D-galactosyl-N-acylsphingosine + UDP-galactose -> digalactosylceramide + H+ + UDP  (cytosol)
   Genes: GLT8D1 or B4GALT7 or PIGV or PIGB or POMGNT1 or B4GALT1 or UGGT2 or GALNTL5 or GALNT7 or B4GALT2 or A4GNT or B4GALT6 or PIGZ or GLT8D2 or B4GALT4 or GCNT7 or STT3A or UGGT1 or B4GALNT3 or PIGM or OGT or GBGT1 or B3GNT7 or B4GALT5 or B4GALT3 or B3GALT2 or B3GALNT2 or POGLUT1 or STT3B or B4GALNT2 or MGAT5B or B3GNT2 or B3GALT1 or FUT9 or POFUT3 or QTGAL or B3GNT4 or B3GNT5 or B3GNT8 or B3GNT3 or FUT7 or B4GALNT4 or B3GALT5 or B3GLCT or ALG1L1P or FUT4 or POFUT4 or B3GNT6 or GLT6D1 or MGAT4D or B3GNT9 or ALG1L2
   Evidence: PMID 7930586, 7930586, 7930586

13. MAR00920, EC 2.4.1.45
   ceramide pool + UDP-galactose -> D-galactosyl-N-acylsphingosine + H+ + UDP  (Golgi apparatus)
   Genes: UGT8
   Evidence: PMID 9125199, 423891, 423891, 423891, 9125199, 9125199 Closed in the default model.

14. MAR00925, EC 2.4.1.-
   D-galactosyl-N-acylsphingosine + UDP-galactose -> digalactosylceramide + H+ + UDP  (Golgi apparatus)
   Genes: GLT8D1 or B4GALT7 or PIGV or PIGB or POMGNT1 or B4GALT1 or UGGT2 or GALNTL5 or GALNT7 or B4GALT2 or A4GNT or B4GALT6 or PIGZ or GLT8D2 or B4GALT4 or GCNT7 or STT3A or UGGT1 or B4GALNT3 or PIGM or OGT or GBGT1 or B3GNT7 or B4GALT5 or B4GALT3 or B3GALT2 or B3GALNT2 or POGLUT1 or STT3B or B4GALNT2 or MGAT5B or B3GNT2 or B3GALT1 or FUT9 or POFUT3 or QTGAL or B3GNT4 or B3GNT5 or B3GNT8 or B3GNT3 or FUT7 or B4GALNT4 or B3GALT5 or B3GLCT or ALG1L1P or FUT4 or POFUT4 or B3GNT6 or GLT6D1 or MGAT4D or B3GNT9 or ALG1L2
   Evidence: PMID 7930586, 7930586, 7930586 Closed in the default model.

15. MAR00921, EC 2.4.1.45
   ceramide pool + UDP-galactose -> D-galactosyl-N-acylsphingosine + H+ + UDP  (endoplasmic reticulum)
   Genes: UGT8
   Evidence: PMID 9125199, 423891, 423891, 423891, 9125199, 9125199 Closed in the default model.

16. MAR00926, EC 2.4.1.-
   glucosylceramide pool + UDP-galactose -> H+ + LacCer pool + UDP  (cytosol)
   Genes: GLT8D1 or B4GALT7 or PIGV or PIGB or POMGNT1 or B4GALT1 or UGGT2 or GALNTL5 or GALNT7 or B4GALT2 or A4GNT or B4GALT6 or PIGZ or GLT8D2 or B4GALT4 or GCNT7 or STT3A or UGGT1 or B4GALNT3 or PIGM or OGT or GBGT1 or B3GNT7 or B4GALT5 or B4GALT3 or B3GALT2 or B3GALNT2 or POGLUT1 or STT3B or B4GALNT2 or MGAT5B or B3GNT2 or B3GALT1 or FUT9 or POFUT3 or QTGAL or B3GNT4 or B3GNT5 or B3GNT8 or B3GNT3 or FUT7 or B4GALNT4 or B3GALT5 or B3GLCT or ALG1L1P or FUT4 or POFUT4 or B3GNT6 or GLT6D1 or MGAT4D or B3GNT9 or ALG1L2
   Evidence: PMID 11172001, 11172001, 11172001 Closed in the default model.

17. N-Acylsphingosine Galactosyltransferase, EC 2.4.1.47
   UDP-galactose + ceramide pool -> H+ + UDP + D-galactosyl-N-acylsphingosine  (extracellular)
   Evidence: PMID 423891, 9125199 Closed in the default model.

18. N-Acylsphingosine Galactosyltransferase, EC 2.4.1.47
   UDP-galactose + ceramide pool -> H+ + UDP + D-galactosyl-N-acylsphingosine  (nucleus)
   Evidence: PMID 423891, 9125199 Closed in the default model.

19. MAR00790, EC 3.1.6.8
   H2O + sulfatide -> D-galactosyl-N-acylsphingosine + H+ + sulfate  (lysosome)
   Genes: ARSD or ARSA or ARSL

20. MAR00792, EC 2.8.2.11
   D-galactosyl-N-acylsphingosine + PAPS -> H+ + PAP + sulfatide  (lysosome)
   Genes: GAL3ST1

21. MAR00793, EC 3.2.1.46
   D-galactosyl-N-acylsphingosine + H2O -> ceramide pool + glucose  (lysosome)
   Genes: GALC

Genes: GBA1, SAPCD1, ARSD, ARSA, ARSL, GAL3ST1, GALC, STS, SMPD3, SMPD2, SMPD4, SMPD1, ENPP7, HEXB, HEXD, HEXA, NEU2, NEU3, NEU4, NEU1, LCT, GLB1L, GLB1, TMPPE, GM2A, UGT8, GLT8D1, B4GALT7, PIGV, PIGB, POMGNT1, B4GALT1, UGGT2, GALNTL5, GALNT7, B4GALT2, A4GNT, B4GALT6, PIGZ, GLT8D2, B4GALT4, GCNT7, STT3A, UGGT1, B4GALNT3, PIGM, OGT, GBGT1, B3GNT7, B4GALT5, B4GALT3, B3GALT2, B3GALNT2, POGLUT1, STT3B, B4GALNT2, MGAT5B, B3GNT2, B3GALT1, FUT9, POFUT3, QTGAL, B3GNT4, B3GNT5, B3GNT8, B3GNT3, FUT7, B4GALNT4, B3GALT5, B3GLCT, ALG1L1P, FUT4, POFUT4, B3GNT6, GLT6D1, MGAT4D, B3GNT9, ALG1L2

Subsystem: Glycosphingolipid metabolism